De Novo Triacylglycerol Biosynthesis TG(8:0/a-25:0/a-25:0) (SMP0106569, PW107610)

Organism: Rattus norvegicus
Category: Metabolic

Description
A triglyceride (TG, triacylglycerol, TAG, or triacylglyceride) is an ester derived from glycerol and three fatty acids. Triglycerides are the main constituents of body fat in humans and other animals, as well as vegetable fat. They are also present in the blood to enable the bidirectional transference of adipose fat and blood glucose from the liver, and are a major component of human skin oils (Wikipedia). De novo biosynthesis of triglycerides is also known as the phosphatidic acid pathway, and it is mainly associated with the liver and adipose tissue. All membrane-localized enzymes are coloured dark green in the image. First, dihydroxyacetone phosphate (or glycerone phosphate) from glycolysis is used by the cytosolic enzyme glycerol-3-phosphate dehydrogenase [NAD(+)] to synthesize sn-glycerol 3-phosphate. Second, the mitochondrial outer membrane enzyme glycerol-3-phosphate acyltransferase esterifies an acyl-group to the sn-1 position of sn-glycerol 3-phosphate to form 1-acyl-sn-glycerol 3-phosphate (lysophosphatidic acid or LPA). The next three steps are localized to the endoplasmic reticulum membrane. The enzyme 1-acyl-sn-glycerol-3-phosphate acyltransferase converts LPA into phosphatidic acid (1,2-diacyl-sn-glycerol 3-phosphate) by esterifying an acyl-group to the sn-2 position of the glycerol backbone. Next, magnesium-dependent phosphatidate phosphatase catalyzes the conversion of phosphatidic acid into diacylglycerol. Last, the enzyme diacylglycerol O-acyltransferase synthesizes triacylglycerol from diacylglycerol and a fatty acyl-CoA.

Proteins
Glycerol-3-phosphate dehydrogenase [NAD(+)] (Gpd1l, D3ZAP9); Glycerol-3-phosphate acyltransferase 2, mitochondrial (Gpat2, D3ZI76); 1-acylglycerol-3-phosphate O-acyltransferase 1; Lipin 2; Diacylglycerol O-acyltransferase 1 (Dgat1, Q9ERM3)

Metabolites
Anteisopentacosanoyl-CoA; Coenzyme A; DG(8:0/a-25:0/0:0); Dihydroxyacetone phosphate; Glycerol 3-phosphate; Hydrogen Ion; LPA(8:0/0:0); NAD; NADH; Octanoyl-CoA; PA(8:0/a-25:0); Phosphate; TG(8:0/a-25:0/a-25:0); Water

Reactions and transport
1. NADH + Dihydroxyacetone phosphate + Hydrogen Ion => NAD + Glycerol 3-phosphate; enzyme: Glycerol-3-phosphate dehydrogenase [NAD(+)], cytoplasmic (Gpd1l)
2. Octanoyl-CoA + Glycerol 3-phosphate => Coenzyme A + LPA(8:0/0:0); enzyme: Glycerol-3-phosphate acyltransferase 2, mitochondrial (Gpat2)
3. Transport: LPA(8:0/0:0) [Mitochondrial Outer Membrane] => LPA(8:0/0:0) [Endoplasmic Reticulum Membrane]
4. LPA(8:0/0:0) + Anteisopentacosanoyl-CoA => Coenzyme A + PA(8:0/a-25:0); enzyme: 1-acylglycerol-3-phosphate O-acyltransferase 1
5. PA(8:0/a-25:0) + Water => DG(8:0/a-25:0/0:0) + Phosphate; enzyme: Lipin 2
6. Anteisopentacosanoyl-CoA + DG(8:0/a-25:0/0:0) => Coenzyme A + TG(8:0/a-25:0/a-25:0); enzyme: Diacylglycerol O-acyltransferase (Dgat1)

Linked pathways
Glycolysis via Dihydroxyacetone phosphate